Glyoxylate and dicarboxylate metabolism in Salmonella enterica subsp enterica serovar Heidelberg str 41573
Subsystem of AGORA2 Salmonella enterica subsp enterica serovar Heidelberg str 41573, a genome-scale metabolic model of Salmonella enterica subsp enterica serovar Heidelberg str 41573, version 2.01. It holds 13 reactions and 35 genes.

1. 2-Hydroxy-3-oxoadipate glyoxylate-lyase (carboxylating) (2H3OGL)
   2-Hydroxy-3-oxoadipate + CO2 <=> 2-Oxoglutarate + glyoxylate + H+  (cytosol)
   Genes: SEEH1573_RS30520

2. glyoxalate carboligase (GLXCL), EC 4.1.1.47
   2 glyoxylate + H+ => 2-Hydroxy-3-oxopropanoate + CO2  (cytosol)
   Genes: SEEH1573_RS39660 or WP_001096865.1

3. hydroxypyruvate isomerase (HPYRI), EC 5.3.1.22
   3-hydroxypyruvate <=> 2-Hydroxy-3-oxopropanoate  (cytosol)
   Genes: SEEH1573_RS26635 or WP_001136888.1 or SEEH1573_RS39655 or WP_000943590.1

4. tartronate semialdehyde reductase irreversible (TRSAR)
   2-Hydroxy-3-oxopropanoate + H+ + NADH => D-glycerate + NAD+  (cytosol)
   Genes: (WP_000765810.1 or WP_000178106.1 or SEEH1573_RS39650 or SEEH1573_RS46920) or (SEEH1573_RS39650 or WP_000178106.1 or SEEH1573_RS46920 or WP_000765810.1)

5. Glycerate Kinase (GLYCK2), EC 2.7.1.165, 2.7.1.31
   ATP + D-glycerate => D-Glycerate 2-phosphate + ADP + H+  (cytosol)
   Genes: SEEH1573_RS28605 or SEEH1573_RS27155

6. tartronate semialdehyde reductase, NADP (TRSARry), EC 1.1.1.60
   2-Hydroxy-3-oxopropanoate + H+ + NADPH <=> D-glycerate + NADP+  (cytosol)
   Genes: (WP_000765810.1 or SEEH1573_RS39650 or WP_000178106.1 or SEEH1573_RS46920) or (WP_000765810.1 or SEEH1573_RS39650 or WP_000178106.1 or SEEH1573_RS46920)

7. Glyoxylate Oxidase (GLXO1)
   glyoxylate + H2O + NAD+ => 2 H+ + NADH + oxalate(2-)  (cytosol)
   Genes: WP_000183988.1 or WP_001097680.1 or WP_000153505.1 or SEEH1573_RS38980

8. Glyoxylate synthase, reversible (GLXS), EC 2.3.3.9
   CoA + H+ + L-malate <=> Acetyl-CoA + glyoxylate + H2O  (cytosol)
   Genes: 1128959.3.410_44.peg

9. formamidase (FORAMD), EC 3.5.1.49
   Formamide + H2O => Formate + Ammonium  (cytosol)

10. Formate Dehydrogenase (FDH), EC 1.2.1.2
   Formate + NAD+ => CO2 + NADH  (cytosol)
   Genes: SEEH1573_RS41100 or (SEEH1573_RS0125165 or SEEH1573_RS0125170) or SEEH1573_RS41105 or (SEEH1573_RS0124730 or SEEH1573_RS0124735) or SEEH1573_RS33970 or SEEH1573_RS33975 or SEEH1573_RS33980

11. lacaldehyde reductase (S-propane-1,2-diol forming) (LCARS), EC 1.1.1.77
   H+ + (S)-lactaldehyde + NADH <=> (S)-propane-1,2-diol + NAD+  (cytosol)
   Genes: (WP_000013557.1 or SEEH1573_RS26315 or WP_000009250.1) or (WP_000013557.1 or SEEH1573_RS26315 or WP_000009250.1)

12. Phosphoglycolate Phosphatase (PGLYCP), EC 3.1.3.18
   2-phosphonatoglycolate(3-) + H2O => glycolate + phosphate  (cytosol)
   Genes: WP_000359657.1 or SEEH1573_RS36795

13. L(+)-tartrate dehydratase (TARTD), EC 4.2.1.32
   L-tartrate => H2O + Oxaloacetate  (cytosol)
   Genes: SEEH1573_RS40055 or (SEEH1573_RS40050 or SEEH1573_RS48530)

Genes: SEEH1573_RS30520, SEEH1573_RS41100, SEEH1573_RS0125165, SEEH1573_RS0125170, SEEH1573_RS41105, SEEH1573_RS0124730, SEEH1573_RS0124735, SEEH1573_RS33970, SEEH1573_RS33975, SEEH1573_RS33980, SEEH1573_RS39660, WP_001096865.1, WP_000183988.1, WP_001097680.1, WP_000153505.1, SEEH1573_RS38980, 1128959.3.410_44.peg, SEEH1573_RS28605, SEEH1573_RS27155, SEEH1573_RS26635, WP_001136888.1, SEEH1573_RS39655, WP_000943590.1, WP_000013557.1, SEEH1573_RS26315, WP_000009250.1, WP_000359657.1, SEEH1573_RS36795, SEEH1573_RS40055, SEEH1573_RS40050, SEEH1573_RS48530, WP_000765810.1, WP_000178106.1, SEEH1573_RS39650, SEEH1573_RS46920